Pentose phosphate pathway in an organism or community that the file does not name
Subsystem of bin22.fa_assembly.RAST.mdl (vicru93/Community-scale-metabolic-modelling-in-AD), a genome-scale metabolic model of an organism or community that the file does not name. It holds 8 reactions and 15 genes.
The model file names no subsystems; reactions are grouped by the subsystem or pathway that their identifiers have in BiGG, VMH, KEGG or MetaCyc, so a group may be only a fragment of its pathway.

1. ATP:D-ribose 5-phosphotransferase (rxn00772_c0), EC 2.7.1.15
   ATP + D-Ribose -> ADP + H+ + ribose-5-phosphate  (cytosol)
   Genes: bin22.fa_assembly.RAST.CDS.182_mRNA and bin22.fa_assembly.RAST.CDS.182
   Rhea 13698, 13700; KEGG R01051; MetaNetX MNXR106804, MNXR140148

2. ATP:D-ribose-5-phosphate diphosphotransferase (rxn00770_c0), EC 2.7.6.1
   ATP + ribose-5-phosphate <-> AMP + H+ + PRPP  (cytosol)
   Genes: bin22.fa_assembly.RAST.CDS.493 and bin22.fa_assembly.RAST.CDS.493_mRNA
   Rhea 15612; KEGG R01049; MetaNetX MNXR106802

3. D-ribose-5-phosphate aldose-ketose-isomerase (rxn00777_c0), EC 5.3.1.6
   ribose-5-phosphate -> D-Ribulose5-phosphate  (cytosol)
   Rhea 14660; KEGG R01056; MetaNetX MNXR106809

4. ATP:(R)-glycerate 2-phosphotransferase (rxn08647_c0), EC 2.7.1.165, 2.7.1.31, 2.7.1.-
   ATP + Glycerate -> ADP + H+ + 2-Phospho-D-glycerate  (cytosol)
   Genes: bin22.fa_assembly.RAST.CDS.819_mRNA and bin22.fa_assembly.RAST.CDS.819
   Rhea 27378; KEGG R08572; MetaNetX MNXR142308, MNXR100329

5. 2-deoxy-D-ribose-5-phosphate acetaldehyde-lyase (D-glyceraldehyde-3-phosphate-forming) (rxn00784_c0), EC 4.1.2.4
   deoxyribose-5-phosphate <-> Acetaldehyde + Glyceraldehyde3-phosphate  (cytosol)
   Genes: bin22.fa_assembly.RAST.CDS.936_mRNA and bin22.fa_assembly.RAST.CDS.936
   KEGG R01066; MetaNetX MNXR141859, MNXR97787

6. sedoheptulose-7-phosphate:D-glyceraldehyde-3-phosphate glyceronetransferase (rxn01333_c0), EC 2.2.1.2
   Glyceraldehyde3-phosphate + Sedoheptulose7-phosphate <-> D-fructose-6-phosphate + D-Erythrose4-phosphate  (cytosol)
   Genes: bin22.fa_assembly.RAST.CDS.420 and bin22.fa_assembly.RAST.CDS.836 and bin22.fa_assembly.RAST.CDS.836_mRNA
   Rhea 17056; KEGG R08575, R01827; MetaNetX MNXR138846, MNXR104715

7. Deoxyribokinase (rxn01987_c0), EC 2.7.1.15
   ADP + H+ + deoxyribose-5-phosphate <-> ATP + Thyminose  (cytosol)
   Genes: bin22.fa_assembly.RAST.CDS.182_mRNA and bin22.fa_assembly.RAST.CDS.182
   Rhea 30874; KEGG R02750; MetaNetX MNXR126494, MNXR141961

8. 6-Phospho-D-gluconate:NADP+ 2-oxidoreductase (decarboxylating) (rxn01115_c0), EC 1.1.1.44, 1.1.1.351
   NADP + 6-Phospho-D-gluconate -> NADPH + CO2 + D-Ribulose5-phosphate  (cytosol)
   Genes: bin22.fa_assembly.RAST.CDS.1136 and bin22.fa_assembly.RAST.CDS.1136_mRNA and bin22.fa_assembly.RAST.CDS.745_mRNA and bin22.fa_assembly.RAST.CDS.745
   Rhea 10117, 10119; KEGG R01528; MetaNetX MNXR100389